Quorum sensing - Helicobacter pylori PeCan4
KEGG pathway hpc02024
Organism: Helicobacter pylori PeCan4 (Prokaryotes > Bacteria > Campylobacterota > Helicobacter)
The steps and any description are KEGG's general ones. This genome's genes are matched to them by orthology.
Class: Cellular Processes > Cellular community - prokaryotes

## Interactions and regulation (reference wiring, genes placed by orthology)
* Key: -> activation, -| inhibition, => induced expression, =| repressed expression, --- binding, -+- dissociation, ..> indirect effect, -/- lost interaction, ... state change.
* HPPC_00535 [luxS] is linked to R-THMF (relation type not given)

## Genes
* HPPC_00535: S-ribosylhomocysteinase [K07173; EC 4.4.1.21]
* HPPC_06305: anthranilate synthase component I [K01657; EC 4.1.3.27]
* HPPC_06300: anthranilate synthase component II [K01658; EC 4.1.3.27]
* HPPC_00675: phospho-2-dehydro-3-deoxyheptonate aldolase [K01626; EC 2.5.1.54]
* ribA (HPPC_04045): GTP cyclohydrolase II [K01497; EC 3.5.4.25]
* HPPC_07385: riboflavin biosynthesis protein (ribG) [K11752; EC 3.5.4.26, 1.1.1.193]
* HPPC_07075: putative inner membrane protein translocase component YidC [K03217]
* secE (HPPC_05880): preprotein translocase subunit SecE [K03073]
* secG (HPPC_06170): preprotein translocase subunit SecG [K03075]
* secY (HPPC_06395): preprotein translocase subunit SecY [K03076]
* yajC (HPPC_07875): preprotein translocase subunit YajC [K03210]
* HPPC_03970: preprotein translocase subunit SecA [K03070; EC 7.4.2.8]
* HPPC_03865: cell division protein (ftsY) [K03110]
* HPPC_05610: signal recognition particle protein [K03106; EC 3.6.5.4]
